Cardiolipin Biosynthesis CL(20:4(5Z,8Z,11Z,14Z)/16:1(9Z)/16:0/20:4(5Z,8Z,11Z,14Z)) (SMP0688741)

Organism: Rattus norvegicus
Category: Metabolite Pathway / Metabolic
Propagated by homology from SMP023639

Summary
Cardiolipin (CL) is an important component of the inner mitochondrial membrane where it constitutes about 20% of the total lipid composition. It is essential for the optimal function of numerous enzymes that are involved in mitochondrial energy metabolism (Wikipedia). Cardiolipin biosynthesis occurs mainly in the mitochondria, but there also exists an alternative synthesis route for CDP-diacylglycerol that takes place in the endoplasmic reticulum. This second route may supplement this pathway. All membrane-localized enzymes are coloured dark green in the image. First, dihydroxyacetone phosphate (or glycerone phosphate) from glycolysis is used by the cytosolic enzyme glycerol-3-phosphate dehydrogenase [NAD(+)] to synthesize sn-glycerol 3-phosphate. Second, the mitochondrial outer membrane enzyme glycerol-3-phosphate acyltransferase esterifies an acyl-group to the sn-1 position of sn-glycerol 3-phosphate to form 1-acyl-sn-glycerol 3-phosphate (lysophosphatidic acid or LPA). Third, the enzyme 1-acyl-sn-glycerol-3-phosphate acyltransferase converts LPA into phosphatidic acid (PA or 1,2-diacyl-sn-glycerol 3-phosphate) by esterifying an acyl-group to the sn-2 position of the glycerol backbone. PA is then transferred to the inner mitochondrial membrane to continue cardiolipin synthesis. Fourth, magnesium-dependent phosphatidate cytidylyltransferase catalyzes the conversion of PA into CDP-diacylglycerol. Fifth, CDP-diacylglycerol--glycerol-3-phosphate 3-phosphatidyltransferase synthesizes phosphatidylglycerophosphate (PGP). Sixth, phosphatidylglycerophosphatase and protein-tyrosine phosphatase dephosphorylates PGP to form phosphatidylglycerol (PG). Last, cardiolipin synthase catalyzes the synthesis of cardiolipin by transferring a phosphatidyl group from a second CDP-diacylglycerol to PG. It requires a divalent metal cation cofactor.

References
PMID 15057822, PMID 22673903, PMID 15489334, PMID 15632090